One subsystem of Path2Models BMID000000141521, a genome-scale metabolic model of Bacillus subtilis subsp. spizizenii (strain TU-B-10): 6 reactions and 7 genes.
The model assigns no subsystems; reactions are grouped by the KEGG pathway of their KEGG reaction, so a group may be only a fragment of its pathway. Arrows are two-way because the pipeline did not curate directions.

1. L-ribulose-5-phosphate 4-epimerase, EC 5.1.3.4
   D-xylulose 5-phosphate(2-) <-> L-ribulose 5-phosphate(2-)  (intracellular)
   Genes: araD [GYO_3128]
   KEGG R05850

2. UDP-glucose:NAD+ 6-oxidoreductase, EC 1.1.1.22
   H2O + UDP-D-glucose(2-) + 2 NAD(+) <-> 3 H(+) + 2 NADH(2-) + UDP-alpha-D-glucuronate(3-)  (intracellular)
   Genes: GYO_RS37465 [GYO_3341] or tuaD [GYO_3910] or uglF [GYO_3984]
   KEGG R00286

3. D-Glucarate hydro-lyase, EC 4.2.1.40
   H2O + 5-dehydro-4-deoxy-D-glucarate(2-) <-> D-glucarate  (intracellular)
   Genes: gudD [GYO_0448]
   KEGG R02752

4. D-glucarate hydro-lyase, EC 4.2.1.40
   H2O + 2-dehydro-3-deoxy-D-glucarate(2-) <-> D-glucarate  (intracellular)
   Genes: gudD [GYO_0448]
   KEGG R08056

5. galactarate hydro-lyase (5-dehydro-4-deoxy-D-glucarate-forming), EC 4.2.1.42
   H2O + 5-dehydro-4-deoxy-D-glucarate(2-) <-> D-galactarate  (intracellular)
   Genes: garD [GYO_0450]
   KEGG R05608

6. 5-Dehydro-4-deoxy-D-glucarate hydro-lyase (decarboxylating), EC 4.2.1.41
   H(+) + 5-dehydro-4-deoxy-D-glucarate(2-) <-> CO(2) + H2O + 2,5-dioxopentanoate  (intracellular)
   Genes: kdgD [GYO_0445]
   KEGG R02279

Subsystem: Ascorbate and aldarate metabolism